S18_minglc_871_04-11-2021 (andreas-wagner-uzh/community-assembly-2022), a genome-scale metabolic model of an organism or community that the file does not name: subsystems with one or two reactions
The model file names no subsystems; reactions are grouped by the subsystem or pathway that their identifiers have in BiGG, VMH, KEGG or MetaCyc, so a group may be only a fragment of its pathway.

- 5beta-Cholestane-3alpha,7alpha,12alpha,26-tetrol => 2 H+ + 3alpha,7alpha,12alpha-Trihydroxy-5beta-cholestan-26-al in the cytosol. R08759, no gene assigned.
- Glycine + Chenodeoxycholoyl-CoA => CoA + Chenodeoxyglycocholate in the cytosol. 3alpha,7alpha-dihydroxy-5beta-cholanoyl-CoA:glycineN-choloyltransferase, no gene assigned.
Subsystem: Primary bile acid biosynthesis

- NAD + H2 <=> NADH + H+ in the cytosol. Hydrogen:NAD+ oxidoreductase, no gene assigned.
Subsystem: hydrogen oxidation II (aerobic, NAD)

- CTP + Riboflavin => fmn + cdp in the cytosol. CTP:riboflavin 5'-phosphotransferase, no gene assigned.
- 4r5au + db4p => 2 H2O + Phosphate + dmlz in the cytosol. 6,7-Dimethyl-8-(1-D-ribityl)lumazine:6,7-dimethyl-8-(1-D-ribityl), no gene assigned.
Subsystem: Riboflavin metabolism

- H2O + NAD + glyald <=> NADH + H+ + glyc-R in the cytosol. D-Glyceraldehyde:NAD+ oxidoreductase, no gene assigned.
Subsystem: Glycerolipid metabolism

- mal-D <=> H2O + Maleate in the cytosol. (R)-Malate hydro-lyase, no gene assigned.
- Maleate => fum in the cytosol. Maleate cis-trans-isomerase, no gene assigned.
Subsystem: Butanoate metabolism

- NADP + CoA + Pyruvate <=> NADPH + CO2 + Acetyl-CoA + H+ in the cytosol. pyruvate:NADP+ 2-oxidoreductase (CoA-acetylating), no gene assigned.
Subsystem: acetyl-CoA biosynthesis II (NADP-dependent pyruvate dehydrogenase)

- H2O + NADP + 2,4-Diaminopentanoate <=> NADPH + NH3 + H+ + 2-Amino-4-oxopentanoate in the cytosol. D-threo-2,4-diaminopentanoate:NADP+ oxidoreductase(phosphorylating), no gene assigned.
- H2O + O2 + D-Arginine => NH3 + H2O2 + 2-Oxo-5-guanidinopentanoate in the cytosol. D-Arginine:oxygen oxidoreductase (deaminating), no gene assigned.
Subsystem: D-Arginine and D-ornithine metabolism

- H2O + Cyanuric acid <=> CO2 + Biuret in the cytosol. cyanuric acid amidohydrolase, no gene assigned.
Subsystem: cyanurate degradation

- NADPH + H+ + od2coa => NADP + stcoa in the cytosol. rxn07575, no gene assigned.
Subsystem: Biosynthesis of unsaturated fatty acids

- S-Adenosyl-L-methionine + Dimethylglycine <=> S-Adenosyl-homocysteine + glyb in the cytosol. S-adenosyl-L-methionine:N,N-dimethylglycine N-methyltransferase, no gene assigned.
Subsystem: glycine betaine biosynthesis IV (from glycine)

- H2O + sbt6p <=> Phosphate + sbt-D in the cytosol. Sorbitol-6-phosphate phosphohydrolase, no gene assigned.
Subsystem: D-sorbitol biosynthesis I

- ADP + D-Glucose <=> AMP + D-glucose-6-phosphate in the cytosol. ADP:D-glucose 6-phosphotransferase, no gene assigned.
Subsystem: glycolysis V (Pyrococcus)

- NADP + (5Z)-(15S)-11alpha-Hydroxy-9,15-dioxoprostanoate <=> NADPH + H+ + (5Z,13E)-11alpha-Hydroxy-9,15-dioxoprost-13-enoate in the cytosol. (5Z)-(15S)-11alpha-hydroxy-9,15-dioxoprostanoate:NADP+, no gene assigned.
Subsystem: arachidonate metabolites biosynthesis

- CoA + Biotinyl-5-AMP => AMP + Biotinyl-CoA in the cytosol. Biotinyl-5'-AMP:CoA ligase (AMP-forming), no gene assigned.
Subsystem: Biotin metabolism

- erythro-3-Hydroxy-L-aspartate <=> NH3 + Oxaloacetate in the cytosol. erythro-3-hydroxy-Ls-aspartate ammonia-lyase, no gene assigned.
Subsystem: glycolate and glyoxylate degradation III

- NAD + mnl1p <=> NADH + H+ + 6-O-phosphonato-beta-D-fructofuranose in the cytosol. D-Mannitol-1-phosphate:NAD+ 5-oxidoreductase, no gene assigned.
Subsystem: superpathway of hexitol degradation (bacteria)

- NH3 + chor => H2O + Pyruvate + anth in the cytosol. Chorismate pyruvate-lyase (amino-accepting), no gene assigned.
- 3ig3p => Glyceraldehyde3-phosphate + indole in the cytosol. (1S,2R)-1-C-(indol-3-yl)glycerol 3-phosphate, no gene assigned.
Subsystem: Phenylalanine, tyrosine and tryptophan biosynthesis

- Pyruvate + Glyceraldehyde3-phosphate => CO2 + dxyl5p in the cytosol. 1-Deoxy-D-xylulose-5-phosphate pyruvate-lyase (carboxylating), no gene assigned.
- H2O + O2 + Thiamine aldehyde => H2O2 + Thiamin acetic acid in the cytosol. Thiamin:oxygen 5-oxidoreductase, no gene assigned.
Subsystem: Thiamine metabolism

- H2O + 2-Hydroxy-6-oxo-hept-2,4-dienoate => Acetate + op4en in the cytosol. 2-hydroxymuconic semi-aldehyde (m-xylene), no gene assigned.
Subsystem: Xylene degradation

- H2O + Chlorogenate <=> quin + Caffeate in the cytosol. Chlorogenate hydroloase, no gene assigned.
Subsystem: chlorogenic acid degradation

- H2O + Juvenile hormone III => meoh + Juvenile hormone III acid in the cytosol. juvenile hormone III acylhydrolase, no gene assigned.
- O2 + Ecdysone => H2O2 + 3-Dehydroecdysone in the cytosol. Ecdysone:oxygen 3-oxidoreductase, no gene assigned.
Subsystem: Insect hormone biosynthesis

- S-Adenosyl-L-methionine + N-Methylethanolamine phosphate => S-Adenosyl-homocysteine + Phosphodimethylethanolamine in the cytosol. S-Adenosyl-L-methionine:methylethanolamine phosphate, no gene assigned.
- NAD + Glycerol-3-phosphate <=> NADH + H+ + Glycerone-phosphate in the cytosol. sn-Glycerol-3-phosphate:NAD+ 2-oxidoreductase, no gene assigned.
Subsystem: Glycerophospholipid metabolism

- H2O + H+ + Choline sulfate <=> Sulfate + chol in the cytosol. Choline sulfate sulfohydrolase, no gene assigned.
Subsystem: choline-O-sulfate degradation

- NADP + 3-Hydroxybenzyl alcohol => NADPH + H+ + 3-Hydroxybenzaldehyde in the cytosol. 3-Hydroxybenzyl-alcohol:NADP+ oxidoreductase, no gene assigned.
Subsystem: Toluene degradation

- H2O + NAD + L-Leucine <=> NADH + NH3 + H+ + 4mop in the cytosol. L-leucine:NAD+ oxidoreductase(deaminating), no gene assigned.
Subsystem: Valine, leucine and isoleucine degradation

- 2 H2O + Cyanuric acid => H2CO3 + Biuret in the cytosol. Cyanuric acid amidohydrolase, no gene assigned.
Subsystem: Atrazine degradation

- L-Glutamine <=> D-Glutamine in the cytosol. L-Glutamine racemase, no gene assigned.
- H2O + D-Glutamine => NH3 + glu-D in the cytosol. D-Glutamine amidohydrolase, no gene assigned.
Subsystem: D-Glutamine and D-glutamate metabolism

- NADH + O2 + H+ + Ethylene => H2O + NAD + Ethylene oxide in the cytosol. rxn03744, no gene assigned.
- NAD + CoA + Ethylene oxide => NADH + Acetyl-CoA + H+ in the cytosol. rxn03653, no gene assigned.
Subsystem: Chloroalkane and chloroalkene degradation

- Acetyl-CoA + Deacetylcephalosporin C => CoA + Cephalosporin C in the cytosol. acetyl-CoA:deacetylcephalosporin-C O-acetyltransferase, no gene assigned.
Subsystem: Penicillin and cephalosporin biosynthesis

- 6 NADPH + 6 H+ + Propionyl-CoA + 6 mmcoa-S <=> H2O + 6 NADP + 7 CoA + 6 CO2 + 6-Deoxyerythronolide B in the cytosol. propanoyl-CoA:methylmalonyl-CoA malonyltransferase (cyclizing), no gene assigned.
Subsystem: Biosynthesis of 12-, 14- and 16-membered macrolides

- NADP + mnl1p <=> NADPH + H+ + man6p in the cytosol. D-mannitol-1-phosphate:NADP+ 6-oxidoreductase, no gene assigned.
Subsystem: mannitol biosynthesis

- 2-Oxoglutarate + L-Lysine <=> L-Glutamate + Allysine in the cytosol. L-Lysine:2-oxoglutarate 6-aminotransferase, no gene assigned.
Subsystem: L-lysine degradation VI

- NADPH + H+ + dd2coa => NADP + ddcacoa in the cytosol. trans-Dodec-2-enoyl-CoA reductase, no gene assigned.
- NADPH + H+ + hx2coa => NADP + hxcoa in the cytosol. trans-Hex-2-enoyl-CoA reductase, no gene assigned.
Subsystem: Fatty acid elongation

- 2-Oxoglutarate + ichor => CO2 + 2sephchc in the cytosol. 2-succinyl-5-enolpyruvyl-6-hydroxy-3-cyclohexene-1-carboxylate, no gene assigned.
Subsystem: Ubiquinone and other terpenoid-quinone biosynthesis

- NADP + thptdn <=> NADPH + H+ + dhptdn in the cytosol. 5,6,7,8-tetrahydropteridine:NADPH+ oxidoreductase, no gene assigned.
Subsystem: tetrahydropteridine recycling

- acac => CO2 + Acetone in the cytosol. Acetoacetate carboxy-lyase, no gene assigned.
Subsystem: Synthesis and degradation of ketone bodies

- Phosphate + D-fructose-6-phosphate => H2O + actp + D-Erythrose4-phosphate in the cytosol. D-Fructose-6-phosphate D-erythrose-4-phosphate-lyase, no gene assigned.
Subsystem: Carbon fixation in photosynthetic organisms

- H2O + NAD + 3alpha,7alpha,12alpha-Trihydroxy-5beta-cholestan-26-al <=> NADH + H+ + 3alpha,7alpha,12alpha-Trihydroxy-5beta-cholestanate in the cytosol. 3alpha,7alpha,12alpha-Trihydroxy-5beta-cholestan-26-al:NAD+, no gene assigned.
Subsystem: bile acid biosynthesis, neutral pathway

- H2O + Selenocystathionine => NH3 + Pyruvate + Selenohomocysteine in the cytosol. Selenocystathionine L-homocysteine-lyase (deaminating), no gene assigned.
Subsystem: Selenocompound metabolism

- NAD + icit <=> NADH + CO2 + 2-Oxoglutarate + H+ in the cytosol. Isocitrate:NAD+ oxidoreductase (decarboxylating), no gene assigned.
- Oxalosuccinate <=> CO2 + 2-Oxoglutarate in the cytosol. Oxalosuccinate:NADP+ oxidoreductase (decarboxylating), no gene assigned.
Subsystem: Citrate cycle (TCA cycle)

- NADPH + H+ + Taxifolin => NADP + Resivit in the cytosol. leucocyanidin:NADP+ 4-oxidoreductase, no gene assigned.
- Isosalipurpol => Naringenin in the cytosol. flavanone lyase (decyclizing), no gene assigned.
Subsystem: Flavonoid biosynthesis

- dTDP-4-oxo-6-deoxy-D-glucose <=> H2O + dTDP-3,4-dioxo-2,6-dideoxy-D-glucose in the cytosol. rxn03807, no gene assigned.
Subsystem: Polyketide sugar unit biosynthesis

- NADPH + O2 + H+ + Liquiritigenin => H2O + NADP + 2,7,4'-Trihydroxyisoflavanone in the cytosol. liquiritigenin,NADPH:oxygen oxidoreductase (isoflavanone-forming), no gene assigned.
- NADPH + O2 + H+ + Naringenin => H2O + NADP + 2-Hydroxy-2,3-dihydrogenistein in the cytosol. naringenin,NADPH:oxygen oxidoreductase (isoflavanone-forming), no gene assigned.
Subsystem: Isoflavonoid biosynthesis

- H2O + O2 + S-Sulfanylglutathione <=> GSH + Sulfite in the cytosol. S-sulfanylglutathione:oxygen oxidoreductase, no gene assigned.
Subsystem: sulfide oxidation III (persulfide dioxygenase)

- L-Pipecolate => 2 H+ + delta1-Piperideine-6-L-carboxylate in the cytosol. rxn12064, no gene assigned.
Subsystem: Tropane, piperidine and pyridine alkaloid biosynthesis

- dTDP-4-oxo-6-deoxy-D-glucose => dtdp4d6dm in the cytosol. dTDP-4-dehydro-6-deoxy-D-glucose 3,5-epimerase, no gene assigned.
Subsystem: Streptomycin biosynthesis

- Phosphate + CELB <=> D-Glucose + Glucose-1-phosphate in the cytosol. Cellobiose:orthophosphate alpha-D-glucosyltransferase, no gene assigned.
- H2O + ADPglucose => AMP + Glucose-1-phosphate in the cytosol. ADPglucose sugarphosphohydrolase, no gene assigned.
Subsystem: Starch and sucrose metabolism

- H2O + NAD + Hexadecanal <=> NADH + H+ + hdca in the cytosol. Palmitaldehyde:NAD+ oxidoreductase, no gene assigned.
Subsystem: Fatty Acid Degradation

- NADPH + O2 + H+ + Methane <=> H2O + NADP + meoh in the cytosol. methane,NADPH:oxygen oxidoreductase (hydroxylating), no gene assigned.
Subsystem: methane oxidation to methanol I

- NADP + pydxn <=> NADPH + H+ + pydx in the cytosol. Pyridoxine:NADP+ 4-oxidoreductase, no gene assigned.
Subsystem: Vitamin B6 metabolism

- 2 H+ + 2 O2- <=> O2 + H2O2 in the cytosol. Superoxide:superoxide oxidoreductase, no gene assigned.
Subsystem: superoxide radicals degradation

- 2-Chloro-5-oxo-2,5-dihydrofuran-2-acetate => Cl- + 4-Carboxymethylenebut-2-en-4-olide in the cytosol. rxn06711, no gene assigned.
Subsystem: Chlorocyclohexane and chlorobenzene degradation

- Succinyl-CoA + L-Malate <=> Succinate + Malyl-CoA in the cytosol. rxn00286, no gene assigned.
Subsystem: Carbon fixation pathways in prokaryotes

- L-Serine + Palmitoyl-CoA => CoA + CO2 + 3-Dehydrosphinganine in the cytosol. Palmitoyl-CoA:L-serine C-palmitoyltransferase (decarboxylating), no gene assigned.
Subsystem: Sphingolipid metabolism